glycolysis I (from glucose 6-phosphate) in Akkermansia muciniphila
Subsystem of Generated by homology with MetaCyc database (JunGeng/Microbiota-D3), a genome-scale metabolic model of Akkermansia muciniphila. It holds 9 reactions and 11 genes.

reaction | equation | compartment | EC | gene rule | PMID
3PGAREARR-RXN: 2,3-bisphosphoglycerate-independent phosphoglycerate mutase;2,3-bisphosphoglycerate-dependent phosphoglycerate mutase;cofactor-independent phosphoglycerate mutase | 2-phospho-D-glycerate <=> 3-phospho-D-glycerate | system | 5.4.2.12 | WP_012419366.1 | -
PHOSGLYPHOS-RXN: phosphoglycerate kinase;3-phosphoglycerate kinase | ATP + 3-phospho-D-glycerate <=> ADP + 3-phospho-D-glyceroyl-phosphate | system | 2.7.2.3 | WP_012420456.1 | -
GAPOXNPHOSPHN-RXN: glyceraldehyde-3-phosphate dehydrogenase;NAD-dependent glyceraldehyde-3-phosphate dehydrogenase;NAD+-dependent glyceraldehyde-3-phosphate dehydrogenase;glyceraldehyde 3-phosphate dehydrogenase | D-glyceraldehyde 3-phosphate + NAD+ + phosphate <=> 3-phospho-D-glyceroyl-phosphate + NADH + H+ | system | 1.2.1.12 | gap [WP_012420455.1] | -
2PGADEHYDRAT-RXN: enolase;phosphoglycerate enolase;phosphopyruvate hydratase | 2-phospho-D-glycerate <=> phosphoenolpyruvate + H2O | system | 4.2.1.11 | WP_042448795.1 or WP_042448954.1 | -
PEPDEPHOS-RXN: pyruvate kinase | ADP + phosphoenolpyruvate + H+ => ATP + pyruvate | system | 2.7.1.40 | pyk [WP_012419484.1] | -
PGLUCISOM-RXN: phosphohexose isomerase;phosphoglucose isomerase;glucose-6-phosphate isomerase;Glucose-6-phosphate isomerase;glucose 6-phosphate isomerase | D-glucose-6-phosphate <=> beta-D-fructofuranose 6-phosphate | system | 5.3.1.9 | WP_012421002.1 | -
6PFRUCTPHOS-RXN: 6-phosphofructokinase;6-phosphofructose kinase | ATP + beta-D-fructofuranose 6-phosphate => ADP + beta-D-fructose 1,6-bisphosphate + H+ | system | 2.7.1.11 | WP_012419269.1 or GOZ73_RS08060 [WP_012420518.1] | -
F16ALDOLASE-RXN: fructose-bisphosphate aldolase;fructose-1,6-bisphosphate aldolase;D-fructose-1,6-bisphosphate D-glyceraldehyde-3-phosphate-lyase (glycerone-phosphate-forming);fructose bisphosphate aldolase;D-fructose 1,6-bisphosphate aldolase | beta-D-fructose 1,6-bisphosphate <=> glycerone phosphate + D-glyceraldehyde 3-phosphate | system | 4.1.2.13 | fbaA [WP_012419773.1] | -
TRIOSEPISOMERIZATION-RXN: triose phosphate isomerase;D-glyceraldehyde-3-phosphate aldose-ketose-isomerase;triosephosphate isomerase;triose-phosphate isomerase | D-glyceraldehyde 3-phosphate <=> glycerone phosphate | system | 5.3.1.1 | WP_012419614.1 or WP_012420456.1 | -

Genes: gap, fbaA, WP_012419269.1, GOZ73_RS08060, WP_012419366.1, WP_042448795.1, WP_042448954.1, WP_012419614.1, WP_012420456.1, WP_012421002.1, pyk